AGORA2 Escherichia coli P0299438 10: Galactose metabolism
Organism: Escherichia coli P0299438 10
11 reactions and 13 genes.

1. galactonate dehydratase, EC 4.2.1.6
   D-Galactonate -> 2-Dehydro-3-deoxy-D-galactonate + H2O  (cytosol)
   Genes: ECP029943810_RS20365

2. 2-dehydro-3-deoxygalactonokinase, EC 2.7.1.58
   2-Dehydro-3-deoxy-D-galactonate + ATP -> 2-Dehydro-3-deoxy-D-galactonate 6-phosphate + ADP + H+  (cytosol)
   Genes: ECP029943810_RS20375 or ECP029943810_RS21205

3. 2-dehydro-3-deoxy-6-phosphogalactonate aldolase, EC 4.1.2.21
   2-Dehydro-3-deoxy-D-galactonate 6-phosphate <-> Glyceraldehyde 3-phosphate + Pyruvate  (cytosol)
   Genes: ECP029943810_RS20370 or ECP029943810_RS21200

4. Tagatose-bisphosphate aldolase, EC 4.1.2.40
   D-Tagatose 1,6-biphosphate <-> Dihydroxyacetone phosphate + Glyceraldehyde 3-phosphate  (cytosol)
   Genes: ECP029943810_RS17305

5. Galactitol-1-phosphate dehydrogenase, EC 1.1.1.251
   Galactitol 1-phosphate + NAD+ <-> H+ + NADH + D-Tagatose 6-phosphate  (cytosol)
   Genes: ECP029943810_RS11910

6. b-galactosidase, EC 3.2.1.23
   H2O + Lactose -> D-Galactose + D-glucose  (cytosol)
   Genes: ECP029943810_RS01860

7. Galactokinase, EC 2.7.1.6
   ATP + D-Galactose -> ADP + D-galactopyranose 1-phosphate + H+  (cytosol)
   Genes: ECP029943810_RS03845

8. Galactose-1-Phosphate Uridylyltransferase, EC 2.7.7.10, 2.7.7.64
   D-galactopyranose 1-phosphate + H+ + UTP <-> Diphosphate + UDP-D-galactose(2-)  (cytosol)
   Genes: ECP029943810_RS03850

9. UDPglucose 4-Epimerase, EC 5.1.3.2
   UDPglucose <-> UDP-D-galactose(2-)  (cytosol)
   Genes: ECP029943810_RS03855

10. UDPglucose-Hexose-1-Phosphate Uridylyltransferase, EC 2.7.7.12
   D-galactopyranose 1-phosphate + UDPglucose <-> D-Glucose 1-phosphate + UDP-D-galactose(2-)  (cytosol)

11. UTP-Glucose-1-Phosphate Uridylyltransferase, EC 2.7.7.9
   D-Glucose 1-phosphate + H+ + UTP <-> Diphosphate + UDPglucose  (cytosol)
   Genes: ECP029943810_RS11690 or ECP029943810_RS06830